Path2Models BMID000000142367: Cyanoamino acid metabolism
Organism: Escherichia coli O18:K1:H7 (strain IHE3034 / ExPEC)
10 reactions and 15 genes.
The model assigns no subsystems; reactions are grouped by the KEGG pathway of their KEGG reaction, so a group may be only a fragment of its pathway. Arrows are two-way because the pipeline did not curate directions.

- (6R)-5,10-methylenetetrahydrofolate + H2O + glycine <=> L-serine + (6S)-5,6,7,8-tetrahydrofolate in the intracellular. 5,10-Methylenetetrahydrofolate:glycine hydroxymethyltransferase (EC 2.1.2.1), encoded by ECOK1_2895 or ECOK1_3291 or MetaCyc_GI9T_2895_MONOMER.
- H2O + gamma-Glutamyl-beta-cyanoalanine <=> H(+) + 3-cyano-L-alaninate + L-glutamate in the intracellular. (5-Glutamyl)-peptide:amino-acid 5-glutamyltransferase (EC 2.3.2.2), encoded by ECOK1_3869.
- H2O + gamma-glutamyl-beta-aminopropiononitrile <=> β-aminopropionitrile + L-glutamate in the intracellular. gamma-Glutamyl-beta-aminopropiononitrile amidohydrolase (EC 2.3.2.2), encoded by ECOK1_3869.
- H2O + linamarin <=> beta-D-glucose + 2-hydroxy-2-methylpropanenitrile in the intracellular. RXN-5341.c (EC 3.2.1.21), encoded by ECOK1_2363 or MetaCyc_GI9T_2363_MONOMER.
- beta-D-glucose + (2R)-2-hydroxy-2-methylbutanenitrile <=> lotaustralin + H2O in the intracellular. RXN-9674.c (EC 3.2.1.21), encoded by ECOK1_2363 or MetaCyc_GI9T_2363_MONOMER.
- H2O + dhurrin <=> beta-D-glucose + (S)-4-hydroxymandelonitrile in the intracellular. RXN-9588.c (EC 3.2.1.-, 3.2.1.21), encoded by ECOK1_2363.
- H2O + (R)-amygdalin <=> (R)-prunasin + D-glucopyranose in the intracellular. amygdalin beta-glucosidase (EC 3.2.1.117, 3.2.1.21), encoded by ECOK1_2363.
- H2O + (R)-prunasin <=> mandelonitrile + D-glucopyranose in the intracellular. (R)-Prunasin beta-D-glucohydrolase (EC 3.2.1.118, 3.2.1.21), encoded by ECOK1_2363.
- H(+) + diphosphate(3-) + AMP + L-asparagine zwitterion <=> NH4(+) + ATP + L-aspartate(1-) in the intracellular. L-aspartate:ammonia ligase (AMP-forming) (EC 6.3.1.1, 6.3.5.4), encoded by ECOK1_4193 or ECOK1_0674 or ECOK1_1886 or ECOK1_3345 or MetaCyc_GI9T_674_MONOMER or MetaCyc_GI9T_4191_MONOMER.
- NH4(+) + L-aspartate(1-) <=> L-asparagine zwitterion + H2O in the intracellular. L-Asparagine amidohydrolase (EC 3.5.1.1, 3.5.1.38, 3.5.5.4), encoded by ECOK1_1886 or ECOK1_3345 or ECOK1_0674 or ECOK1_4193 or MetaCyc_GI9T_830_MONOMER or MetaCyc_GI9T_1886_MONOMER or MetaCyc_GI9T_3343_MONOMER.

Genes: ECOK1_4193, ECOK1_0674, ECOK1_1886, ECOK1_3345, MetaCyc_GI9T_674_MONOMER, MetaCyc_GI9T_4191_MONOMER, MetaCyc_GI9T_830_MONOMER, MetaCyc_GI9T_1886_MONOMER, MetaCyc_GI9T_3343_MONOMER, ECOK1_2895, ECOK1_3291, MetaCyc_GI9T_2895_MONOMER, ECOK1_3869, ECOK1_2363, MetaCyc_GI9T_2363_MONOMER